Bile acid metabolism in Clostridium clostridioforme 90B1
Subsystem of AGORA2 Clostridium clostridioforme 90B1, a genome-scale metabolic model of Clostridium clostridioforme 90B1, version 2.01. It holds 8 reactions and 8 genes.

- 7alpha,12alpha-Dihydroxy-3-oxochol-4-enoate <-> H2O + 12alpha-Hydroxy-3-oxochola-4,6-dienoate in the cytosol. 7alpha,12alpha-dihydroxy-3-oxochol-4-enoate hydro-lyase, encoded by WP_002584697.1 or WP_002588114.1.
- glycochenodeoxycholate + H2O -> chenodeoxycholate + Glycine + H+ in the extracellular space. Glycochenodeoxycholate hydrolysis by bile salt hydrolase (EC 3.5.1.24), encoded by 999409.3.5181.peg.
- glycocholate + H2O -> Cholate + Glycine + H+ in the extracellular space. Glycocholate hydrolysis by bile salt hydrolase (EC 3.5.1.24), encoded by 999409.3.5181.peg.
- Glycodeoxycholic Acid + H2O -> deoxycholic acid + Glycine + H+ in the extracellular space. Glycodeoxycholate hydrolysis by bile salt hydrolase (EC 3.5.1.24), encoded by HMPREF1086_RS14005 or HMPREF1086_RS20320 or HMPREF1086_RS09575 or WP_002586279.1.
- 3alpha,7alpha,12alpha,24-Tetrahydroxy-5beta-cholestanoyl-CoA + NAD+ <-> 3alpha,7alpha,12alpha-trihydroxy-24-oxo-5beta-cholestan-26-oyl-CoA(4-) + H+ + NADH in the cytosol. rxn03289, encoded by HMPREF1086_RS15215.
- H2O + taurochenodeoxycholate -> chenodeoxycholate + H+ + Taurine in the extracellular space. Taurochenodeoxycholate hydrolysis by bile salt hydrolase (EC 3.5.1.24, EC 3.5.1.74), encoded by 999409.3.5181.peg.
- H2O + taurocholate -> Cholate + H+ + Taurine in the extracellular space. Taurocholate hydrolysis by bile salt hydrolase (EC 3.5.1.24), encoded by 999409.3.5181.peg.
- H2O + Taurodeoxycholic acid -> deoxycholic acid + Taurine in the extracellular space. Taurodeoxycholate hydrolysis by bile salt hydrolase (EC 3.5.1.24), encoded by HMPREF1086_RS09575 or WP_002586279.1 or HMPREF1086_RS14005 or HMPREF1086_RS20320.

Genes: WP_002584697.1, WP_002588114.1, 999409.3.5181.peg, HMPREF1086_RS14005, HMPREF1086_RS20320, HMPREF1086_RS09575, WP_002586279.1, HMPREF1086_RS15215